A KEGG organism pathway
Organism: Oncorhynchus nerka (sockeye salmon) (Eukaryotes > Animals > Fishes > other Teleostei) (part 11 of 14)
Genes are placed on KEGG's reference pathway by orthology. The organism may not use every step.

Further reactions:
  D-Tagatose 6-phosphate <=> D-Tagatose 1,6-bisphosphate. ITP + D-Tagatose 6-phosphate <=> IDP + D-Tagatose 1,6-bisphosphate (R03239, EC 2.7.1.11). Catalysed by 6-phosphofructokinase 1: 115102656, 115103140, pfkpa, 115105631, 115114355, 115139750, pfkmb.
  D-myo-Inositol 1,4,5-trisphosphate <=> 1D-myo-Inositol 1,4-bisphosphate. D-myo-Inositol 1,4,5-trisphosphate + H2O <=> 1D-myo-Inositol 1,4-bisphosphate + Orthophosphate (R03394, EC 3.1.3.56). Catalysed by inositol polyphosphate 5-phosphatase INPP5A: inpp5l, 115113343, 115135265, 115140042; inositol polyphosphate 5-phosphatase INPP5J/K: inpp5ja, 115111639, 115124335, 115136990, 115140089, 115141596.
  1D-myo-Inositol 1,4-bisphosphate <=> myo-Inositol 4-phosphate. 1D-myo-Inositol 1,4-bisphosphate + H2O <=> myo-Inositol 4-phosphate + Orthophosphate (R03393, EC 3.1.3.57). Catalysed by inositol polyphosphate 1-phosphatase: inpp1.
  myo-Inositol 4-phosphate <=> myo-Inositol. myo-Inositol 4-phosphate + H2O <=> myo-Inositol + Orthophosphate (R01186, EC 3.1.3.25). Catalysed by myo-inositol-1(or 4)-monophosphatase: 115104616, impa1, impa2.
  D-myo-Inositol 1,4,5-trisphosphate <=> 1D-myo-Inositol 1,3,4,5-tetrakisphosphate. 1D-myo-Inositol 1,3,4,5-tetrakisphosphate + H2O <=> D-myo-Inositol 1,4,5-trisphosphate + Orthophosphate (R03434, EC 3.1.3.62). Catalysed by multiple inositol-polyphosphate phosphatase / 2,3-bisphosphoglycerate 3-phosphatase: minpp1, 115135101, 115144055.
  1D-myo-Inositol 1,3,4,5-tetrakisphosphate <=> 1D-myo-Inositol 1,3,4-trisphosphate. ATP + 1D-myo-Inositol 1,3,4-trisphosphate <=> ADP + 1D-myo-Inositol 1,3,4,5-tetrakisphosphate (R03428, EC 2.7.1.159). Catalysed by inositol-1,3,4-trisphosphate 5/6-kinase / inositol-tetrakisphosphate 1-kinase: itpk1a, 115137805, 115138552, 115146182.
  D-myo-Inositol 1,4,5-trisphosphate <=> 1D-myo-Inositol 1,4,5,6-tetrakisphosphate. ATP + D-myo-Inositol 1,4,5-trisphosphate <=> ADP + 1D-myo-Inositol 1,4,5,6-tetrakisphosphate (R05800, EC 2.7.1.151). Catalysed by inositol-polyphosphate multikinase: 115106346, ipmkb.
  1D-myo-Inositol 1,4,5,6-tetrakisphosphate <=> 1D-myo-Inositol 1,3,4,5,6-pentakisphosphate. ATP + 1D-myo-Inositol 1,4,5,6-tetrakisphosphate <=> ADP + 1D-myo-Inositol 1,3,4,5,6-pentakisphosphate (R05801, EC 2.7.1.151). Catalysed by inositol-polyphosphate multikinase: 115106346, ipmkb.
  Putrescine <=> 4-Aminobutyraldehyde. Putrescine + Oxygen + H2O <=> 4-Aminobutyraldehyde + Ammonia + Hydrogen peroxide (R01151, EC 1.4.3.22). Catalysed by diamine oxidase: 115104538, aoc1.
  4-Aminobutyraldehyde <=> 4-Aminobutanoate. 4-Aminobutyraldehyde + NADP+ + H2O <=> 4-Aminobutanoate + NADPH + H+ (R01986, EC 1.2.1.3). Catalysed by aldehyde dehydrogenase (NAD+): 115102563, 115102664, aldh3a2b, aldh16a1, 115124881, 115125326, 115129275; aldehyde dehydrogenase family 9 member A1: aldh9a1a.1, aldh9a1b; aldehyde dehydrogenase family 7 member A1: aldh7a1.
  4-Aminobutyraldehyde <=> 4-Aminobutanoate. 4-Aminobutyraldehyde + NAD+ + H2O <=> 4-Aminobutanoate + NADH + H+ (R02549, EC 1.2.1.3). Catalysed by aldehyde dehydrogenase (NAD+): 115102563, 115102664, aldh3a2b, aldh16a1, 115124881, 115125326, 115129275; aldehyde dehydrogenase family 9 member A1: aldh9a1a.1, aldh9a1b; aldehyde dehydrogenase family 7 member A1: aldh7a1.
  N-Methylputrescine <=> 1-Methylpyrrolinium. N-Methylputrescine + Oxygen + H+ <=> 1-Methylpyrrolinium + Hydrogen peroxide + Ammonia (R04027, EC 1.4.3.21). Catalysed by primary-amine oxidase: 115110537.
  Putrescine <=> N-Acetylputrescine. Acetyl-CoA + Putrescine <=> CoA + N-Acetylputrescine (R01154, EC 2.3.1.57). Catalysed by diamine N-acetyltransferase: 115101417, 115104974, 115121010, 115121014, sat2a.1 (115133521), sat2b (115134596), sat1a.2 (115135546).
  Spermidine <=> Spermine. S-Adenosylmethioninamine + Spermidine <=> 5'-Methylthioadenosine + Spermine (R02869, EC 2.5.1.22). Catalysed by spermine synthase: 115101397, 115135569.
  5-Hydroxy-L-tryptophan <=> 5-Hydroxy-N-formylkynurenine. 5-Hydroxy-L-tryptophan + Oxygen <=> 5-Hydroxy-N-formylkynurenine (R02702, EC 1.13.11.52). Catalysed by indoleamine 2,3-dioxygenase: 115111577, 115135078, 115140017.
  L-Noradrenaline <=> 3,4-Dihydroxymandelaldehyde. L-Noradrenaline + H2O + Oxygen <=> 3,4-Dihydroxymandelaldehyde + Ammonia + Hydrogen peroxide (R02532, EC 1.4.3.4). Catalysed by monoamine oxidase: maoa, 115121723, si:ch211-127i16.2.
  3,4-Dihydroxymandelaldehyde <=> L-Adrenaline. L-Adrenaline + H2O + Oxygen <=> 3,4-Dihydroxymandelaldehyde + Methylamine + Hydrogen peroxide (R02919, EC 1.4.3.4). Catalysed by monoamine oxidase: maoa, 115121723, si:ch211-127i16.2.
  L-Adrenaline <=> L-Metanephrine. S-Adenosyl-L-methionine + L-Adrenaline <=> S-Adenosyl-L-homocysteine + L-Metanephrine (R02920, EC 2.1.1.6). Catalysed by catechol O-methyltransferase: comta, 115137330, tomt.
  L-Metanephrine <=> 3-Methoxy-4-hydroxyphenylglycolaldehyde. L-Metanephrine + H2O + Oxygen <=> 3-Methoxy-4-hydroxyphenylglycolaldehyde + Hydrogen peroxide + Methylamine (R04894, EC 1.4.3.4). Catalysed by monoamine oxidase: maoa, 115121723, si:ch211-127i16.2.
  3-Methoxy-4-hydroxyphenylglycolaldehyde <=> 3-Methoxy-4-hydroxymandelate. 3-Methoxy-4-hydroxyphenylglycolaldehyde + NAD+ + H2O <=> 3-Methoxy-4-hydroxymandelate + NADH + H+ (R04891, EC 1.2.1.5). Catalysed by aldehyde dehydrogenase (NAD(P)+): 115104366, 115110842, aldh3b4.
  3-Methoxy-4-hydroxyphenylglycolaldehyde <=> 3-Methoxy-4-hydroxymandelate. 3-Methoxy-4-hydroxyphenylglycolaldehyde + NADP+ + H2O <=> 3-Methoxy-4-hydroxymandelate + NADPH + H+ (R04892, EC 1.2.1.5). Catalysed by aldehyde dehydrogenase (NAD(P)+): 115104366, 115110842, aldh3b4.
  3,4-Dihydroxymandelaldehyde <=> 3,4-Dihydroxyphenylethyleneglycol. 3,4-Dihydroxyphenylethyleneglycol + NAD+ <=> 3,4-Dihydroxymandelaldehyde + NADH + H+ (R04880, EC 1.1.1.1). Catalysed by S-(hydroxymethyl)glutathione dehydrogenase / alcohol dehydrogenase: 115129160, 115130799, 115146120.
  3,4-Dihydroxyphenylethyleneglycol <=> 3-Methoxy-4-hydroxyphenylethyleneglycol. S-Adenosyl-L-methionine + 3,4-Dihydroxyphenylethyleneglycol <=> S-Adenosyl-L-homocysteine + 3-Methoxy-4-hydroxyphenylethyleneglycol (R04881, EC 2.1.1.6). Catalysed by catechol O-methyltransferase: comta, 115137330, tomt.
  3,4-Dihydroxymandelaldehyde <=> 3,4-Dihydroxymandelate. 3,4-Dihydroxymandelaldehyde + NAD+ + H2O <=> 3,4-Dihydroxymandelate + NADH + H+ (R04882, EC 1.2.1.5). Catalysed by aldehyde dehydrogenase (NAD(P)+): 115104366, 115110842, aldh3b4.
  3,4-Dihydroxymandelate <=> 3-Methoxy-4-hydroxymandelate. S-Adenosyl-L-methionine + 3,4-Dihydroxymandelate <=> S-Adenosyl-L-homocysteine + 3-Methoxy-4-hydroxymandelate (R04887, EC 2.1.1.6). Catalysed by catechol O-methyltransferase: comta, 115137330, tomt.
  3,4-Dihydroxymandelaldehyde <=> 3,4-Dihydroxymandelate. 3,4-Dihydroxymandelaldehyde + NADP+ + H2O <=> 3,4-Dihydroxymandelate + NADPH + H+ (R04883, EC 1.2.1.5). Catalysed by aldehyde dehydrogenase (NAD(P)+): 115104366, 115110842, aldh3b4.
  L-Noradrenaline <=> L-Normetanephrine. S-Adenosyl-L-methionine + L-Noradrenaline <=> S-Adenosyl-L-homocysteine + L-Normetanephrine (R02534, EC 2.1.1.6). Catalysed by catechol O-methyltransferase: comta, 115137330, tomt.
  L-Normetanephrine <=> 3-Methoxy-4-hydroxyphenylglycolaldehyde. L-Normetanephrine + H2O + Oxygen <=> 3-Methoxy-4-hydroxyphenylglycolaldehyde + Ammonia + Hydrogen peroxide (R04893, EC 1.4.3.4). Catalysed by monoamine oxidase: maoa, 115121723, si:ch211-127i16.2.
  L-Glutamate 5-semialdehyde <=> L-Glutamate. L-Glutamate 5-semialdehyde + NAD+ + H2O <=> L-Glutamate + NADH + H+ (R00245, EC 1.2.1.88). Catalysed by 1-pyrroline-5-carboxylate dehydrogenase: 115139006, aldh4a1.
  3'-Phosphoadenylyl sulfate <=> Adenylyl sulfate. 3'-Phosphoadenylyl sulfate + H2O <=> Adenylyl sulfate + Orthophosphate (R00508, EC 3.1.3.7). Catalysed by 3'(2'), 5'-bisphosphate nucleotidase: bpnt1 (115107935); Golgi-resident PAP phosphatase: impad1 (115114309).
  D-Galactose <=> Galactitol. D-Galactose + NADH + H+ <=> Galactitol + NAD+ (R01093, EC 1.1.1.21). Catalysed by aldehyde reductase: 115106928, 115133187.
  D-Galactose <=> Galactitol. D-Galactose + NADPH + H+ <=> Galactitol + NADP+ (R01095, EC 1.1.1.21). Catalysed by aldehyde reductase: 115106928, 115133187.
  UDP-alpha-D-galactose <=> Lactose. UDP-alpha-D-galactose + D-Glucose <=> UDP + Lactose (R00503, EC 2.4.1.22). Catalysed by beta-1,4-galactosyltransferase 1: 115116662, 115116883, 115129493, 115130741, 115137371, 115137545; beta-1,4-galactosyltransferase 2: 115103087, 115114420.
  Lactose <=> alpha-D-Glucose + D-Galactose. Lactose + H2O <=> alpha-D-Glucose + D-Galactose (R01678, EC 3.2.1.108, 3.2.1.23). Catalysed by lactase-phlorizin hydrolase: lct (115107792); beta-galactosidase: glb1.
  Raffinose <=> Sucrose. Raffinose + H2O <=> D-Galactose + Sucrose (R01103, EC 3.2.1.22). Catalysed by alpha-galactosidase: gla (115130869).
  Melibiose <=> D-Glucose. Melibiose + H2O <=> D-Galactose + D-Glucose (R01101, EC 3.2.1.22). Catalysed by alpha-galactosidase: gla.
  D-Gal alpha 1->6D-Gal alpha 1->6D-Glucose <=> D-Galactose. D-Gal alpha 1->6D-Gal alpha 1->6D-Glucose + H2O <=> D-Galactose + Melibiose (R05549, EC 3.2.1.22). Catalysed by alpha-galactosidase: gla.
  Raffinose <=> Stachyose. Stachyose + H2O <=> Raffinose + D-Galactose (R03634, EC 3.2.1.22). Catalysed by alpha-galactosidase: gla.
  1-Alkyl-2-acylglycerol <=> 1-Alkyl-2-acylglycerophosphoethanolamine. CDP-ethanolamine + 1-Alkyl-2-acylglycerol <=> CMP + 1-Alkyl-2-acylglycerophosphoethanolamine (R06364, EC 2.7.8.1). Catalysed by choline/ethanolamine phosphotransferase: 115102592, 115132076, 115142723, cept1b.
  sn-Glycerol 3-phosphate <=> Glycerone phosphate. sn-Glycerol 3-phosphate + NAD+ <=> Glycerone phosphate + NADH + H+ (R00842, EC 1.1.1.8). Catalysed by glycerol-3-phosphate dehydrogenase (NAD+): 115102145, 115129724, 115131924, 115133174, 115143532.
  sn-Glycerol 3-phosphate <=> Glycerol. ATP + Glycerol <=> ADP + sn-Glycerol 3-phosphate (R00847, EC 2.7.1.30). Catalysed by glycerol kinase: 115113702, gk (115125495).
  sn-Glycerol 3-phosphate <=> Glycerone phosphate. sn-Glycerol 3-phosphate + FAD <=> Glycerone phosphate + FADH2 (R00848, EC 1.1.5.3). Catalysed by glycerol-3-phosphate dehydrogenase: gpd2 (115140652).
  Acylglycerone phosphate <=> O-Alkylglycerone phosphate. Acylglycerone phosphate + Long-chain alcohol <=> O-Alkylglycerone phosphate + Long-chain acid anion (R04311, EC 2.5.1.26). Catalysed by alkyldihydroxyacetonephosphate synthase: agps (115109366).
  1-Alkyl-2-acetyl-sn-glycerol <=> 2-Acetyl-1-alkyl-sn-glycero-3-phosphocholine. CDP-choline + 1-Alkyl-2-acetyl-sn-glycerol <=> CMP + 2-Acetyl-1-alkyl-sn-glycero-3-phosphocholine (R04321, EC 2.7.8.2). Catalysed by diacylglycerol cholinephosphotransferase: 115107060, 115133040; choline/ethanolamine phosphotransferase: 115102592, 115132076, 115142723, cept1b.
  2-Acetyl-1-alkyl-sn-glycero-3-phosphocholine <=> 1-Organyl-2-lyso-sn-glycero-3-phosphocholine. Acetyl-CoA + 1-Organyl-2-lyso-sn-glycero-3-phosphocholine <=> CoA + 2-Acetyl-1-alkyl-sn-glycero-3-phosphocholine (R03437, EC 2.3.1.67). Catalysed by lysophosphatidylcholine acyltransferase / lyso-PAF acetyltransferase: lpcat2 (115112492), 115128586, 115131403; lysophospholipid acyltransferase: 115133350, 115136157.
  1-Organyl-2-lyso-sn-glycero-3-phosphocholine <=> 1-Radyl-2-acyl-sn-glycero-3-phosphocholine. Acyl-CoA + 1-Organyl-2-lyso-sn-glycero-3-phosphocholine <=> CoA + 1-Radyl-2-acyl-sn-glycero-3-phosphocholine (R03438, EC 2.3.1.23). Catalysed by lysophosphatidylcholine acyltransferase / lyso-PAF acetyltransferase: lpcat2, 115128586, 115131403.
  1-Organyl-2-lyso-sn-glycero-3-phosphocholine <=> 1-Radyl-2-acyl-sn-glycero-3-phosphocholine. 1-Radyl-2-acyl-sn-glycero-3-phosphocholine + H2O <=> 1-Organyl-2-lyso-sn-glycero-3-phosphocholine + Carboxylate (R07387, EC 3.1.1.4). Catalysed by secretory phospholipase A2: 115103781, pla2g10, 115109876, 115111046, pla2g1b, 115111501, 115116217, 115118796, pla2g12b, 115128055, proca1, 115139937, 115141818, 115142570; phospholipase B1, membrane-associated: si:dkey-177p2.18, plb1; cytosolic phospholipase A2: 115103208, 115113873, pla2g4ab, 115124277, 115125526, 115136344, 115145305; HRAS-like suppressor 3: 115101347, 115115419, 115129233, 115130932, 115130933.
  2-Acetyl-1-alkyl-sn-glycero-3-phosphocholine <=> 1-Organyl-2-lyso-sn-glycero-3-phosphocholine. 2-Acetyl-1-alkyl-sn-glycero-3-phosphocholine + H2O <=> 1-Organyl-2-lyso-sn-glycero-3-phosphocholine + Acetate (R04452, EC 3.1.1.47). Catalysed by platelet-activating factor acetylhydrolase: 115107950, 115139186; platelet-activating factor acetylhydrolase IB subunit alpha: 115106818, 115134590, 115136804, 115141777; platelet-activating factor acetylhydrolase IB subunit beta/gamma: 115101367, 115105675, 115118296, 115140813.
  1,2-Diacyl-sn-glycerol <=> Phosphatidate. ATP + 1,2-Diacyl-sn-glycerol <=> ADP + Phosphatidate (R02240, EC 2.7.1.107). Catalysed by diacylglycerol kinase (ATP): 115102423, dgke (115103822), 115104856, dgkd (115106762), dgki (115106948), 115110616, 115111091, 115112075, dgkz (115113490), 115116727, 115129374, 115130198, 115130602, 115132392, 115133170, si:dkey-172j4.3 (115133293), dgkzb (115134556), 115141139, 115142614, 115143040.
  N-Acetyl-D-glucosamine 6-phosphate <=> D-Glucosamine 6-phosphate. N-Acetyl-D-glucosamine 6-phosphate + H2O <=> D-Glucosamine 6-phosphate + Acetate (R02059, EC 3.5.1.25). Catalysed by N-acetylglucosamine-6-phosphate deacetylase: amdhd2 (115109959).
  cis-4-Hydroxy-D-proline <=> 1-Pyrroline-4-hydroxy-2-carboxylate. cis-4-Hydroxy-D-proline + Oxygen <=> 1-Pyrroline-4-hydroxy-2-carboxylate + Hydrogen peroxide (R04221, EC 1.4.3.3). Catalysed by D-amino-acid oxidase: dao.
  3-(Methylthio)propanoate <=> 1,2-Dihydroxy-5-(methylthio)pent-1-en-3-one. 1,2-Dihydroxy-5-(methylthio)pent-1-en-3-one + Oxygen <=> 3-(Methylthio)propanoate + Formate + CO (R07363, EC 1.13.11.53). Catalysed by 1,2-dihydroxy-3-keto-5-methylthiopentene dioxygenase: adi1.
  Ethylene oxide <=> Ethylene glycol. Ethylene oxide + H2O <=> Ethylene glycol (R05842, EC 3.3.2.10). Catalysed by soluble epoxide hydrolase / lipid-phosphate phosphatase: 115113794, 115120915.
  Phytic acid <=> 1-Diphosinositol pentakisphosphate. ATP + Phytic acid <=> ADP + 1-Diphosinositol pentakisphosphate (R05799, EC 2.7.4.24). Catalysed by inositol-hexakisphosphate/diphosphoinositol-pentakisphosphate 1-kinase: ppip5k2 (115117936), ppip5k1b (115134530), 115144699.
  1-Diphosinositol pentakisphosphate <=> 1D-myo-Inositol 1,5-bis(diphosphate) 2,3,4,6-tetrakisphosphate. ATP + 1-Diphosinositol pentakisphosphate <=> ADP + 1D-myo-Inositol 1,5-bis(diphosphate) 2,3,4,6-tetrakisphosphate (R10548, EC 2.7.4.21). Catalysed by inositol-hexakisphosphate 5-kinase: 115122517, 115137959, 115140072, ip6k1 (115142373), 115143144, 115143344.
  Phytic acid <=> 5-PP-InsP5. ATP + Phytic acid <=> ADP + 5-PP-InsP5 (R09087, EC 2.7.4.21). Catalysed by inositol-hexakisphosphate 5-kinase: 115122517, 115137959, 115140072, ip6k1, 115143144, 115143344.
  5-PP-InsP5 <=> 1D-myo-Inositol 1,5-bis(diphosphate) 2,3,4,6-tetrakisphosphate. ATP + 5-PP-InsP5 <=> ADP + 1D-myo-Inositol 1,5-bis(diphosphate) 2,3,4,6-tetrakisphosphate (R08964, EC 2.7.4.24). Catalysed by inositol-hexakisphosphate/diphosphoinositol-pentakisphosphate 1-kinase: ppip5k2, ppip5k1b, 115144699.
  Calcidiol <=> Secalciferol. Calcidiol + 2 Reduced adrenal ferredoxin + 2 H+ + Oxygen <=> Secalciferol + 2 Oxidized adrenal ferredoxin + H2O (R09516, EC 1.14.15.16). Catalysed by vitamin D3 24-hydroxylase: cyp24a1 (115125232), 115142853.
  Calcitriol <=> Calcitetrol. Calcitriol + 2 Reduced adrenal ferredoxin + 2 H+ + Oxygen <=> Calcitetrol + 2 Oxidized adrenal ferredoxin + H2O (R09515, EC 1.14.15.16). Catalysed by vitamin D3 24-hydroxylase: cyp24a1, 115142853.
  1-Acylglycerol <=> 1-Acyl-sn-glycerol 3-phosphate. ATP + 1-Acylglycerol <=> ADP + 1-Acyl-sn-glycerol 3-phosphate (R02757, EC 2.7.1.94). Catalysed by acylglycerol kinase: 115109592, agk (115134061).
  1-Acylglycerol <=> 1,2-Diacyl-sn-glycerol. Acyl-CoA + 1-Acylglycerol <=> CoA + 1,2-Diacyl-sn-glycerol (R03755, EC 2.3.1.22). Catalysed by 2-acylglycerol O-acyltransferase 2: 115105563, 115126225, 115135896; 2-acylglycerol O-acyltransferase 1: 115141960.
  1-Acylglycerol <=> 1,2-Diacyl-sn-glycerol. 2,3-Dehydroacyl-CoA + 1-Acylglycerol <=> CoA + 1,2-Diacyl-sn-glycerol (R03756, EC 2.3.1.22). Catalysed by 2-acylglycerol O-acyltransferase 2: 115105563, 115126225, 115135896; 2-acylglycerol O-acyltransferase 1: 115141960.
  Lactosylceramide <=> Globotriaosylceramide. H2O + Globotriaosylceramide <=> D-Galactose + Lactosylceramide (R05961, EC 3.2.1.22). Catalysed by alpha-galactosidase: gla.
  Globotriaosylceramide <=> Globoside. H2O + Globoside <=> N-Acetyl-D-galactosamine + Globotriaosylceramide (R05963, EC 3.2.1.52). Catalysed by hexosaminidase: hexb, 115120426, hexa.
  Galactosylgloboside <=> Monosialylgalactosylgloboside. CMP-N-acetylneuraminate + Galactosylgloboside <=> CMP + Monosialylgalactosylgloboside (R05967, EC 2.4.3.2). Catalysed by beta-galactoside alpha-2,3-sialyltransferase (sialyltransferase 4A): 115125258, 115128521, 115131480, 115146848; beta-galactoside alpha-2,3-sialyltransferase (sialyltransferase 4B): 115109357, st3gal2.
  Monosialylgalactosylgloboside <=> V3(NeuAc)2-Gb5Cer. Monosialylgalactosylgloboside + CMP-N-acetylneuraminate <=> V3(NeuAc)2-Gb5Cer + CMP (R13175, EC 2.4.3.8). Catalysed by alpha-N-acetylneuraminate alpha-2,8-sialyltransferase (sialyltransferase 8A): st8sia1.
  Lactosylceramide <=> iGb3-Cer. UDP-D-galactose + Lactosylceramide <=> UDP + iGb3-Cer (R11320, EC 2.4.1.87). Catalysed by alpha-1,3-galactosyltransferase 2: 115136718, 115143428.
  GM3 <=> GM2. UDP-N-acetyl-D-galactosamine + GM3 <=> UDP + GM2 (R05939, EC 2.4.1.92). Catalysed by (N-Acetylneuraminyl)-galactosylglucosylceramide N-acetylgalactosaminyltransferase: 115125666, b4galnt1b (115139823), 115143172.
  GM2 <=> GM1. UDP-D-galactose + GM2 <=> UDP + GM1 (R05941, EC 2.4.1.62). Catalysed by ganglioside galactosyltransferase: b3galt4 (115101626), 115131850.
  GM1 <=> GD1a. CMP-N-acetylneuraminate + GM1 <=> CMP + GD1a (R05942, EC 2.4.3.2). Catalysed by beta-galactoside alpha-2,3-sialyltransferase (sialyltransferase 4A): 115125258, 115128521, 115131480, 115146848; beta-galactoside alpha-2,3-sialyltransferase (sialyltransferase 4B): 115109357, st3gal2.
  GD1a <=> GT1a. CMP-N-acetylneuraminate + GD1a <=> CMP + GT1a (R05943, EC 2.4.3.-). Catalysed by alpha-N-acetyl-neuraminate alpha-2,8-sialyltransferase (sialyltransferase 8E): 115101115, st8sia5.
  GM2 <=> GM1. GM1 + H2O <=> GM2 + D-Galactose (R06010, EC 3.2.1.23). Catalysed by beta-galactosidase: glb1.
  GM3 <=> GM2. GM2 + H2O <=> GM3 + N-Acetyl-D-galactosamine (R06004, EC 3.2.1.52). Catalysed by hexosaminidase: hexb, 115120426, hexa.
  GD3 <=> GD2. UDP-N-acetyl-D-galactosamine + GD3 <=> UDP + GD2 (R05946, EC 2.4.1.92). Catalysed by (N-Acetylneuraminyl)-galactosylglucosylceramide N-acetylgalactosaminyltransferase: 115125666, b4galnt1b, 115143172.
  GD2 <=> GD1b. UDP-D-galactose + GD2 <=> UDP + GD1b (R05948, EC 2.4.1.62). Catalysed by ganglioside galactosyltransferase: b3galt4, 115131850.
  GD1b <=> GT1b. CMP-N-acetylneuraminate + GD1b <=> CMP + GT1b (R05949, EC 2.4.3.2). Catalysed by beta-galactoside alpha-2,3-sialyltransferase (sialyltransferase 4A): 115125258, 115128521, 115131480, 115146848; beta-galactoside alpha-2,3-sialyltransferase (sialyltransferase 4B): 115109357, st3gal2.
  GT1b <=> GQ1b. CMP-N-acetylneuraminate + GT1b <=> CMP + GQ1b (R05950, EC 2.4.99.-). Catalysed by alpha-N-acetyl-neuraminate alpha-2,8-sialyltransferase (sialyltransferase 8E): 115101115, st8sia5.
  GT3 <=> GT2. UDP-N-acetyl-D-galactosamine + GT3 <=> UDP + GT2 (R05952, EC 2.4.1.92). Catalysed by (N-Acetylneuraminyl)-galactosylglucosylceramide N-acetylgalactosaminyltransferase: 115125666, b4galnt1b, 115143172.
  GT2 <=> GT1c. UDP-D-galactose + GT2 <=> UDP + GT1c (R05953, EC 2.4.1.62). Catalysed by ganglioside galactosyltransferase: b3galt4, 115131850.
  Choline phosphate <=> Choline. Choline phosphate + H2O <=> Choline + Orthophosphate (R06871, EC 3.1.3.75). Catalysed by phosphoethanolamine/phosphocholine phosphatase: 115104098, 115106628, 115110245.
  Phosphatidylethanolamine <=> Phosphatidate. Phosphatidylethanolamine + H2O <=> Ethanolamine + Phosphatidate (R02051, EC 3.1.4.4). Catalysed by phospholipase D1/2: 115104991, 115105624, 115129884, 115135834; phospholipase D3/4: 115137038, 115138451, 115141552, 115146265.
  Phosphatidylethanolamine <=> Phosphatidylserine. Phosphatidylethanolamine + L-Serine <=> Phosphatidylserine + Ethanolamine (R07376, EC 2.7.8.29). Catalysed by phosphatidylserine synthase 2: ptdss2 (115134620).
  CDP-diacylglycerol <=> Phosphatidylglycerophosphate. CDP-diacylglycerol + sn-Glycerol 3-phosphate <=> CMP + Phosphatidylglycerophosphate (R01801, EC 2.7.8.5). Catalysed by CDP-diacylglycerol---glycerol-3-phosphate 3-phosphatidyltransferase: 115113011, 115144437.
  CDP-diacylglycerol + Phosphatidylglycerol <=> Cardiolipin. Phosphatidylglycerol + CDP-diacylglycerol <=> Cardiolipin + CMP (R02030, EC 2.7.8.41). Catalysed by cardiolipin synthase (CMP-forming): crls1 (115146131).
  D-Glucose 6-phosphate <=> D-Glucose. ATP + D-Glucose <=> ADP + D-Glucose 6-phosphate (R00299, EC 2.7.1.1, 2.7.1.2). Catalysed by hexokinase: 115103731, 115105501, 115111772, hk1, hkdc1, 115140238, 115142515, 115144431; glucokinase: 115111839, 115140290.
  D-Glucose 6-phosphate <=> D-Glucose. D-Glucose 6-phosphate + H2O <=> D-Glucose + Orthophosphate (R00303, EC 3.1.3.9). Catalysed by glucose-6-phosphatase: 115106445, g6pc2, 115110372, 115143979, g6pc3, 115144542.
  D-Glucose 6-phosphate <=> D-Fructose 6-phosphate (R00771, EC 5.3.1.9). Catalysed by glucose-6-phosphate isomerase: 115112482, gpib, 115133988.
  D-Glucose 6-phosphate <=> 1D-myo-Inositol 3-phosphate (R07324, EC 5.5.1.4). Catalysed by myo-inositol-1-phosphate synthase: 115129807, 115132444.
  D-Ornithine <=> 5-Amino-2-oxopentanoic acid. D-Ornithine + H2O + Oxygen <=> 5-Amino-2-oxopentanoic acid + Ammonia + Hydrogen peroxide (R02457, EC 1.4.3.3). Catalysed by D-amino-acid oxidase: dao.
  Lactosylceramide <=> Glucosylceramide. Lactosylceramide + H2O <=> Glucosylceramide + D-Galactose (R03355, EC 3.2.1.23). Catalysed by beta-galactosidase: glb1.
  Lactosylceramide <=> GA2. UDP-N-acetyl-D-galactosamine + Lactosylceramide <=> UDP + GA2 (R05938, EC 2.4.1.92). Catalysed by (N-Acetylneuraminyl)-galactosylglucosylceramide N-acetylgalactosaminyltransferase: 115125666, b4galnt1b, 115143172.
  GA2 <=> Asialo-GM1. UDP-D-galactose + GA2 <=> UDP + Asialo-GM1 (R05956, EC 2.4.1.62). Catalysed by ganglioside galactosyltransferase: b3galt4, 115131850.
  Asialo-GM1 <=> GM1b. CMP-N-acetylneuraminate + Asialo-GM1 <=> CMP + GM1b (R05957, EC 2.4.3.2). Catalysed by beta-galactoside alpha-2,3-sialyltransferase (sialyltransferase 4A): 115125258, 115128521, 115131480, 115146848; beta-galactoside alpha-2,3-sialyltransferase (sialyltransferase 4B): 115109357, st3gal2.
  GM1b <=> GD1c. CMP-N-acetylneuraminate + GM1b <=> CMP + GD1c (R05958). Catalysed by alpha-N-acetyl-neuraminate alpha-2,8-sialyltransferase (sialyltransferase 8E): 115101115, st8sia5.
  Lactosylceramide <=> Lactosylceramide sulfate. 3'-Phosphoadenylyl sulfate + Lactosylceramide <=> Adenosine 3',5'-bisphosphate + Lactosylceramide sulfate (R12960, EC 2.8.2.11). Catalysed by galactosylceramide sulfotransferase: 115104732, 115110614, 115110615, 115110985, gal3st1a.
  Lactosylceramide sulfate <=> Gangliotriaosylceramide-II3 sulfate. UDP-N-acetyl-D-galactosamine + Lactosylceramide sulfate <=> UDP + Gangliotriaosylceramide-II3 sulfate (R12962, EC 2.4.1.92). Catalysed by (N-Acetylneuraminyl)-galactosylglucosylceramide N-acetylgalactosaminyltransferase: 115125666, b4galnt1b, 115143172.
  Lactosylceramide sulfate <=> Gangliotriaosylceramide-II3 sulfate. Gangliotriaosylceramide-II3 sulfate + H2O <=> Lactosylceramide sulfate + N-Acetyl-D-galactosamine (R12963, EC 3.2.1.52). Catalysed by hexosaminidase: hexb, 115120426, hexa.
  Lactosylceramide <=> Lactosylceramide sulfate. Lactosylceramide sulfate + H2O <=> Lactosylceramide + Sulfate (R12961, EC 3.1.6.8). Catalysed by arylsulfatase A: arsa.
  Glutathione <=> Cys-Gly. Glutathione + H2O <=> Cys-Gly + L-Glutamate (R00494, EC 3.4.19.13). Catalysed by gamma-glutamyltranspeptidase / glutathione hydrolase: ggt7 (115101996), 115143753, 115145283; gamma-glutamyltranspeptidase / glutathione hydrolase / leukotriene-C4 hydrolase: 115105813, 115111019, ggt5a (115111509), ggt5b (115124623), ggt1b (115124631), 115139947.
  Cys-Gly <=> Glycine + L-Cysteine. Cys-Gly + H2O <=> L-Cysteine + Glycine (R00899, EC 3.4.11.1, 3.4.11.2). Catalysed by leucyl aminopeptidase: 115111739, zgc:152830 (115140205); aminopeptidase N: 115109399, 115134268, anpep (115134402).
  Glutathione <=> (5-L-Glutamyl)-L-amino acid. Glutathione + L-Amino acid <=> Cys-Gly + (5-L-Glutamyl)-L-amino acid (R01262, EC 2.3.2.2). Catalysed by gamma-glutamyltranspeptidase / glutathione hydrolase: ggt7, 115143753, 115145283; gamma-glutamyltranspeptidase / glutathione hydrolase / leukotriene-C4 hydrolase: 115105813, 115111019, ggt5a, ggt5b, ggt1b, 115139947.
  (5-L-Glutamyl)-L-amino acid <=> 5-Oxoproline. (5-L-Glutamyl)-L-amino acid <=> 5-Oxoproline + L-Amino acid (R03749, EC 4.3.2.9). Catalysed by gamma-glutamylcyclotransferase: 115114447, 115114455, ggcta, 115140908.
  Glutathione <=> R-S-Glutathione. RX + Glutathione <=> Halide + R-S-Glutathione (R03522, EC 2.5.1.18). Catalysed by glutathione S-transferase: 115102909, gstt1a (115111476), 115113034, gsto1 (115113219), 115113988, 115126007, gstr (115126080), mgst2 (115130679), 115131372, gstt2 (115140540), 115144414, mgst3b (115146300), 115147113; prostaglandin-H2 D-isomerase / glutathione transferase: hpgds (115111261); glutathione S-transferase kappa 1: 115101231, 115140807; glutathione S-transferase P: gstp1.2 (115129573), 115129946, 115130839; glutathione transferase: 115144432.
  R-S-Glutathione <=> R-S-Cysteinylglycine. R-S-Glutathione + H2O <=> R-S-Cysteinylglycine + L-Glutamate (R03916, EC 2.3.2.2). Catalysed by gamma-glutamyltranspeptidase / glutathione hydrolase: ggt7, 115143753, 115145283; gamma-glutamyltranspeptidase / glutathione hydrolase / leukotriene-C4 hydrolase: 115105813, 115111019, ggt5a, ggt5b, ggt1b, 115139947.
  R-S-Cysteinylglycine <=> S-Substituted L-cysteine. R-S-Cysteinylglycine + H2O <=> S-Substituted L-cysteine + Glycine (R04951, EC 3.4.11.1, 3.4.11.2). Catalysed by leucyl aminopeptidase: 115111739, zgc:152830; aminopeptidase N: 115109399, 115134268, anpep.
  S-Substituted L-cysteine <=> S-Substituted N-acetyl-L-cysteine. Acetyl-CoA + S-Substituted L-cysteine <=> CoA + S-Substituted N-acetyl-L-cysteine (R04950, EC 2.3.1.80). Catalysed by N-acetyltransferase 8: 115101688, 115120942.
  Glutathione disulfide <=> Glutathione. 2 Glutathione + NADP+ <=> Glutathione disulfide + NADPH + H+ (R00115, EC 1.8.1.7). Catalysed by glutathione reductase (NADPH): gsr (115130891).
  Glutathione <=> 5-Oxoproline + Cys-Gly. Glutathione <=> Cys-Gly + 5-Oxoproline (R11861, EC 4.3.2.7). Catalysed by glutathione-specific gamma-glutamylcyclotransferase: 115119134, chac1 (115138966), 115146651.
  Glutathione disulfide <=> Glutathione. Hydrogen peroxide + 2 Glutathione <=> Glutathione disulfide + 2 H2O (R00274, EC 1.11.1.9). Catalysed by glutathione peroxidase: gpx7 (115108623), 115115624, 115123726, gpx8 (115140359), gpx2 (115146652).
  Glutathione disulfide <=> Glutathione. Insulin + 2 Glutathione <=> Reduced insulin + Glutathione disulfide (R02824, EC 1.8.4.2). Catalysed by protein-disulfide reductase (glutathione): txndc12 (115103396).
  Glutathione disulfide <=> Glutathione. Lipid hydroperoxide + 2 Glutathione <=> Lipid + Glutathione disulfide + 2 H2O (R03167, EC 1.11.1.12). Catalysed by phospholipid-hydroperoxide glutathione peroxidase: 115114709.
  Glutathione disulfide <=> Glutathione. Protein dithiol + Glutathione disulfide <=> Protein disulfide + 2 Glutathione (R03915, EC 1.8.4.2). Catalysed by protein-disulfide reductase (glutathione): txndc12.
  Glutathione disulfide <=> Glutathione. 2 Glutathione + ROOH <=> Glutathione disulfide + H2O + ROH (R12578, EC 1.11.1.27). Catalysed by peroxiredoxin 6: 115114610, prdx6.
  Lc4Cer <=> 3'-isoLM1. CMP-N-acetylneuraminate + Lc4Cer <=> CMP + 3'-isoLM1 (R06153, EC 2.4.3.6). Catalysed by N-acetyllactosaminide alpha-2,3-sialyltransferase (sialyltransferase 6): 115103268, 115108588, 115114194, 115145200; beta-galactoside alpha-2,3-sialyltransferase (sialyltransferase 4C): 115136122, 115136662, 115141912.
  Paragloboside <=> nLc5Cer. UDP-N-acetyl-D-glucosamine + Paragloboside <=> UDP + nLc5Cer (R05975, EC 2.4.1.149). Catalysed by N-acetyllactosaminide beta-1,3-N-acetylglucosaminyltransferase: 115103850, 115103893, 115129130, 115130077, si:dkey-175m17.6 (115147036); beta-1,3-N-acetylglucosaminyltransferase 3: 115109173; beta-1,3-N-acetylglucosaminyltransferase 4: b3gnt4 (115140068), 115145190.
  nLc5Cer <=> nLc6Cer. UDP-D-galactose + nLc5Cer <=> UDP + nLc6Cer (R06033, EC 2.4.1.-). Catalysed by beta-1,4-galactosyltransferase 1: 115116662, 115116883, 115129493, 115130741, 115137371, 115137545; beta-1,4-galactosyltransferase 3: b4galt3, 115105038, si:dkey-199f5.8; beta-1,4-galactosyltransferase 4: b4galt4, 115135528.

Name of this pathway: Metabolic pathways - Oncorhynchus nerka (sockeye salmon)
KEGG pathway one01100
